Pathway: Nicotinate and nicotinamide metabolism - Listeria monocytogenes SLCC2376 (serotype 4c)
KEGG pathway lmon00760
Organism: Listeria monocytogenes SLCC2376 (serotype 4c) (Prokaryotes > Bacteria > Bacilli > Listeria)
Genes are placed on KEGG's reference pathway by orthology. The organism may not use every step.
Class: Metabolism > Metabolism of cofactors and vitamins

[NAD biosynthesis, aspartate => quinolinate => NAD (module M00115, complete in this genome)]
Step 1: L-Aspartate => Iminoaspartate. L-Aspartate + Oxygen <=> Iminoaspartate + Hydrogen peroxide (R00481, EC 1.4.3.16). Catalysed by L-aspartate oxidase: nadB (LMOSLCC2376_1978).
Step 2: Iminoaspartate => Quinolinate. Quinolinate + 2 H2O + Orthophosphate <=> Iminoaspartate + Glycerone phosphate (R04292, EC 2.5.1.72). Catalysed by quinolinate synthase: nadA (LMOSLCC2376_1980).
Step 3: Quinolinate => Nicotinate D-ribonucleotide. Nicotinate D-ribonucleotide + Diphosphate + CO2 <=> Quinolinate + 5-Phospho-alpha-D-ribose 1-diphosphate (R03348, EC 2.4.2.19). Catalysed by nicotinate-nucleotide pyrophosphorylase (carboxylating): nadC (LMOSLCC2376_1979).
Step 4: Nicotinate D-ribonucleotide <=> Deamino-NAD+. ATP + Nicotinate D-ribonucleotide <=> Diphosphate + Deamino-NAD+ (R03005, EC 2.7.7.18). Catalysed by nicotinate-nucleotide adenylyltransferase: nadD (LMOSLCC2376_1443).
Step 5: Deamino-NAD+ => NAD+. ATP + Deamino-NAD+ + Ammonia <=> AMP + Diphosphate + NAD+ (R00189, EC 6.3.1.5). Catalysed by NAD+ synthase: nadE (LMOSLCC2376_1058).

[Further reactions]
* Succinate semialdehyde => Succinate. Succinate semialdehyde + NAD+ + H2O <=> Succinate + NADH + H+ (R00713, EC 1.2.1.16). Catalysed by succinate-semialdehyde dehydrogenase / glutarate-semialdehyde dehydrogenase: gabD (LMOSLCC2376_0884).
* Succinate semialdehyde => Succinate. Succinate semialdehyde + NADP+ + H2O <=> Succinate + NADPH + H+ (R00714, EC 1.2.1.16, 1.2.1.79). Catalysed by succinate-semialdehyde dehydrogenase / glutarate-semialdehyde dehydrogenase: gabD.
* Nicotinate D-ribonucleotide <=> Nicotinate. Nicotinate D-ribonucleotide + Diphosphate + ADP + Orthophosphate <=> Nicotinate + 5-Phospho-alpha-D-ribose 1-diphosphate + ATP + H2O + H+ (R01724, EC 6.3.4.21). Catalysed by nicotinate phosphoribosyltransferase: pncB (LMOSLCC2376_1057).
* Nicotinate D-ribonucleotide => Nicotinate D-ribonucleoside. Nicotinate D-ribonucleotide + H2O <=> Nicotinate D-ribonucleoside + Orthophosphate (R03346, EC 3.1.3.5). Catalysed by 5'-nucleotidase: LMOSLCC2376_0283, LMOSLCC2376_0112.
* Nicotinate D-ribonucleoside <=> Nicotinate. Nicotinate D-ribonucleoside + Orthophosphate <=> Nicotinate + alpha-D-Ribose 1-phosphate + H+ (R02295, EC 2.4.2.1). Catalysed by purine-nucleoside phosphorylase: punA (LMOSLCC2376_1915); purine-nucleoside phosphorylase: deoD (LMOSLCC2376_1818).
* Nicotinamide => Nicotinate. Nicotinamide + H2O <=> Nicotinate + Ammonia (R01268, EC 3.5.1.19). Catalysed by nicotinamidase/pyrazinamidase: pncA (LMOSLCC2376_2465).
* Nicotinamide D-ribonucleotide <=> NAD+. ATP + Nicotinamide D-ribonucleotide <=> Diphosphate + NAD+ (R00137, EC 2.7.7.18). Catalysed by nicotinate-nucleotide adenylyltransferase: nadD.
* NAD+ => NADP+. ATP + NAD+ <=> ADP + NADP+ (R00104, EC 2.7.1.23). Catalysed by NAD+ kinase: LMOSLCC2376_1545, ppnK (LMOSLCC2376_0939).
* NAD+ => Nicotinamide. NAD+ + Histone N6-acetyl-L-lysine + H2O <=> Nicotinamide + Histone-L-lysine + O-Acetyl-ADP-ribose + H+ (R10633, EC 2.3.1.286). Catalysed by NAD-dependent protein deacetylase/lipoamidase: LMOSLCC2376_2634.
* NAD+ => Nicotinamide. NAD+ + Protein N6-acetyl-L-lysine + H2O <=> Nicotinamide + Protein lysine + O-Acetyl-ADP-ribose + H+ (R10634, EC 2.3.1.286). Catalysed by NAD-dependent protein deacetylase/lipoamidase: LMOSLCC2376_2634.
* Nicotinamide D-ribonucleotide => Nicotinamide-beta-riboside. Nicotinamide D-ribonucleotide + H2O <=> Nicotinamide-beta-riboside + Orthophosphate (R02323, EC 3.1.3.5). Catalysed by 5'-nucleotidase: LMOSLCC2376_0283, LMOSLCC2376_0112.
* Nicotinamide-beta-riboside <=> Nicotinamide. Nicotinamide-beta-riboside + Orthophosphate <=> Nicotinamide + alpha-D-Ribose 1-phosphate (R02294, EC 2.4.2.1). Catalysed by purine-nucleoside phosphorylase: punA; purine-nucleoside phosphorylase: deoD.

[Modules complete in this genome]
* NAD biosynthesis, aspartate => quinolinate => NAD (M00115)
